AGORA2 Lactobacillus nov ERR2221384: Reactions with no subsystem
Organism: Lactobacillus nov ERR2221384
1 reaction.

1. bio1
   0.0030965 10-Formyltetrahydrofolate + 0.0030965 2-Demethylmenaquinone 8 + 0.0030965 5-Methyltetrahydrofolate + 0.0030965 acyl carrier protein + 0.025011 Peptidoglycan polymer (n subunits) + 0.0030965 Adenosylcobalamin + 0.42793 L-alanine + 0.0030965 S-Adenosyl-L-methionine + 0.2467 L-arginine + 0.20083 L-asparagine + 0.20083 L-aspartate + 40.1102 ATP + 0.0030965 calcium(2+) + 0.0030965 Chloride + 0.010648 cardiolipin (tetraoctadecanoyl, n-C18:0) + 0.010648 cardiolipin (14-methyl-hexadecanoyl, anteiso-C17) + 0.010648 cardiolipin (15-methyl-hexadecanoyl, iso-C17) + 0.0030965 CoA + 0.0030965 Co2+ + 0.084104 CTP + 0.0030965 Cu2+ + 0.076147 L-cysteine + 0.017102 dATP + 0.014941 dCTP + 0.014941 dGTP + DNA replication + 0.017102 dTTP + 0.0030965 FAD + 0.0030965 Fe2+ + 0.0030965 Fe3+ + 0.21909 L-glutamine + 0.21909 L-glutamate + 0.50987 Glycine + 0.001806 glycerol teichoic acid (n=45), linked, unsubstituted + 0.001806 glycerol teichoic acid (n=45), linked, D-ala substituted + 0.001806 glycerol teichoic acid (n=45), linked, glucose substituted + 0.0030965 Reduced glutathione + 0.13541 GTP + 35.5403 H2O + 0.079264 L-histidine + 0.2418 L-isoleucine + 0.0030965 potassium + 0.37539 L-leucine + 0.28544 L-lysine + 0.1278 L-methionine + 0.0030965 magnesium + 0.0030965 Mn2+ + 0.0030965 Menaquinone 8 + 0.0030965 NAD+ + 0.0030965 NADP+ + 0.010648 phosphatidylethanolamine (dioctadecanoyl, n-C18:0) + 0.010648 Phosphatidylethanolamine (14-methyl-hexadecanoyl, anteiso-C17) + 0.010648 Phosphatidylethanolamine (15-methyl-hexadecanoyl, iso-C17) + 0.010648 Phosphatidylglycerol (dioctadecanoyl, n-C18:0) + 0.010648 Phosphatidylglycerol (14-methyl-hexadecanoyl, anteiso-C17) + 0.010648 Phosphatidylglycerol (15-methyl-hexadecanoyl, iso-C17) + 0.15452 L-phenylalanine + 0.0030965 Protoheme + 0.18435 L-proline + Protein biosynthesis + 0.0030965 Putrescine + 0.0030965 Pyridoxal 5-phosphate + 0.0030965 Ubiquinone-8 + 0.0030965 Riboflavin + RNA transcription + 0.17946 L-serine + 0.0030965 Siroheme + 0.0030965 sulfate + 0.0030965 Spermidine + 0.001885 minor teichoic acid (acetylgalactosamine glucose phosphate, n=30) + 0.0030965 5,6,7,8-Tetrahydrofolate + 0.0030965 Thiamine diphosphate + 0.21107 L-threonine + 0.047202 L-tryptophan + 0.12068 L-tyrosine + 0.025011 Undecaprenyl diphosphate + 0.090832 UTP + 0.35223 L-valine + 0.0030965 Zinc -> 0.025011 Peptidoglycan polymer (n-1 subunits) + 40 ADP + 0.0030965 apoprotein + Produced biomass + 0.0030965 Cobinamide + 0.0030965 5,6-Dimethylbenzimidazole + 40 H+ + 39.9969 phosphate + 0.4846 Diphosphate  (cytoplasm)